Organism: Drosophila melanogaster
Category: Metabolite Pathway / Metabolic

Reactions:
1. Ethanolamine + Adenosine triphosphate => Adenosine diphosphate + Hydrogen Ion + O-Phosphoethanolamine; catalyst: Ethanolamine kinase (eas)
2. Cytidine triphosphate + O-Phosphoethanolamine => CDP-Ethanolamine + Pyrophosphate; catalyst: Phosphoethanolamine cytidylyltransferase, isoform D (Pect); EC 2.7.7.14
3. CDP-Ethanolamine + DG(18:1(11Z)/20:4(5Z,8Z,11Z,14Z)/0:0) => Cytidine monophosphate + PE(18:1(11Z)/20:4(5Z,8Z,11Z,14Z)); catalyst: Bb in a boxcar, isoform B (bbc)
4. Transport: PE(18:1(11Z)/20:4(5Z,8Z,11Z,14Z)) [Endoplasmic Reticulum Membrane] => PE(18:1(11Z)/20:4(5Z,8Z,11Z,14Z)) [Mitochondrial Inner Membrane]
5. Transport: PS(18:1(11Z)/20:4(5Z,8Z,11Z,14Z)) [Endoplasmic Reticulum Membrane] => PS(18:1(11Z)/20:4(5Z,8Z,11Z,14Z)) [Mitochondrial Inner Membrane]
6. PS(18:1(11Z)/20:4(5Z,8Z,11Z,14Z)) => Carbon dioxide + PE(18:1(11Z)/20:4(5Z,8Z,11Z,14Z)); catalyst: Phosphatidylserine decarboxylase proenzyme, mitochondrial (Pisd)
7. Choline + Adenosine triphosphate => Adenosine diphosphate + Phosphorylcholine; catalyst: CG2201, isoform E (CG2201)
8. Cytidine triphosphate + Phosphorylcholine => CDP-Choline + Pyrophosphate; catalyst: CTP:phosphocholine cytidylyltransferase 1, isoform A (Pcyt1); EC 2.7.7.15
9. CDP-Choline + DG(18:1(11Z)/20:4(5Z,8Z,11Z,14Z)/0:0) => Cytidine monophosphate + Hydrogen Ion + PC(18:1(11Z)/20:4(5Z,8Z,11Z,14Z)); catalyst: Bb in a boxcar, isoform B (bbc)
10. L-Serine + PC(18:1(11Z)/20:4(5Z,8Z,11Z,14Z)) => Choline + PS(18:1(11Z)/20:4(5Z,8Z,11Z,14Z)); catalyst: CG4825, isoform A (Pss); EC 2.7.8.-

Proteins:
CG4825, isoform A (Pss, Q9VPD3); Ethanolamine kinase (eas, P54352); CG2201, isoform E (CG2201, Q2PDP3); Phosphatidylserine decarboxylase proenzyme, mitochondrial (Pisd, Q9VCE0); CTP:phosphocholine cytidylyltransferase 1, isoform A (Pcyt1, Q7K4C7); Phosphoethanolamine cytidylyltransferase, isoform D (Pect, Q86PD6); Bb in a boxcar, isoform B (bbc, A1Z9E0)

Metabolites:
Adenosine diphosphate; Adenosine triphosphate; CDP-Choline; CDP-Ethanolamine; Carbon dioxide; Choline; Cytidine monophosphate; Cytidine triphosphate; DG(18:1(11Z)/20:4(5Z,8Z,11Z,14Z)/0:0); Ethanolamine; Hydrogen Ion; L-Serine; O-Phosphoethanolamine; PC(18:1(11Z)/20:4(5Z,8Z,11Z,14Z)); PE(18:1(11Z)/20:4(5Z,8Z,11Z,14Z)); PS(18:1(11Z)/20:4(5Z,8Z,11Z,14Z)); Phosphorylcholine; Pyrophosphate

Description:
Phosphatidylcholines (PC) are a class of phospholipids that incorporate a phosphocholine headgroup into a diacylglycerol backbone. They are the most abundant phospholipid in eukaryotic cell membranes and has both structural and signalling roles. In eukaryotes, there exist two phosphatidylcholine biosynthesis pathways: the Kennedy pathway and the methylation pathway. The Kennedy pathway begins with the direct phosphorylation of free choline into phosphocholine followed by conversion into CDP-choline and subsequently phosphatidylcholine. It is the major synthesis route in animals. In the visualization, all enzymes that are dark green in colour are membrane-localized. The first reaction of the Kennedy pathway involves the cytosol-localized enzyme choline/ethanolamine kinase catalyzing the conversion of choline into phosphocholine. Second, choline-phosphate cytidylyltransferase, localized to the endoplasmic reticulum membrane, catalyzes the conversion of phosphocholine to CDP-choline. Last, choline/ethanolaminephosphotransferase catalyzes phosphatidylcholine biosynthesis from CDP-choline. A parallel Kennedy pathway forms phosphatidylethanolamine from ethanolamine. Phosphatidylethanolamines (PE) are a class of phospholipids that incorporate a phosphoric acid headgroup into a diacylglycerol backbone. They are the second most abundant phospholipid in eukaryotic cell membranes, and contrary to phosphatidylcholine, they are concentrated with phosphatidylserine in the cell membrane's inner leaflet. Phosphatidylethanolamine is also synthesized from phosphatidylserine at the mitochondrial inner membrane by phosphatidylserine decarboxylase. Phosphatidylserine, itself, is synthesized using a base-exchange reaction with phosphatidylcholine. This reaction is catalyzed by phosphatidylserine synthase which is located in the endoplasmic reticulum membrane.

References:
PMID 21676256, PMID 10731132, PMID 12537568, PMID 12537572, PMID 7923374

Pathway: Phosphatidylcholine/Phosphatidylethanolamine Biosynthesis PC(18:1(11Z)/20:4(5Z,8Z,11Z,14Z)) | PE(18:1(11Z)/20:4(5Z,8Z,11Z,14Z)) (SMP0100339, PW101367)